A KEGG organism pathway
Organism: Geobacillus thermocatenulatus (Prokaryotes > Bacteria > Bacilli > Geobacillus) (part 1 of 2)
The steps and any description are KEGG's general ones. This genome's genes are matched to them by orthology.

Reaction sequence 1
(1) Cob(II)yrinate a,c diamide => Adenosyl cobyrinate a,c diamide. 2 ATP + 2 Cob(II)yrinate a,c diamide + [Reduced NADPH---hemoprotein reductase] <=> 2 Triphosphate + 2 Adenosyl cobyrinate a,c diamide + [Oxidized NADPH---hemoprotein reductase] (R12184, EC 2.5.1.17). Catalysed by cob(I)alamin adenosyltransferase: GT3921_08235; cob(I)alamin adenosyltransferase: GT3921_10545.
(2) Adenosyl cobyrinate a,c diamide => Adenosyl cobyrinate hexaamide. Adenosyl cobyrinate a,c diamide + 4 L-Glutamine + 4 ATP + 4 H2O <=> Adenosyl cobyrinate hexaamide + 4 L-Glutamate + 4 Orthophosphate + 4 ADP (R05225, EC 6.3.5.10). Catalysed by adenosylcobyric acid synthase: GT3921_10530.
(3) Adenosyl cobyrinate hexaamide => Adenosyl cobinamide. ATP + Adenosyl cobyrinate hexaamide + (R)-1-Aminopropan-2-ol <=> ADP + Orthophosphate + Adenosyl cobinamide (R07302, EC 6.3.1.10). Catalysed by adenosylcobinamide-phosphate synthase: GT3921_08205.
(4) Adenosyl cobinamide => Adenosyl cobinamide phosphate. Adenosyl cobinamide + ATP <=> Adenosyl cobinamide phosphate + ADP (R05221, EC 2.7.1.156). Catalysed by adenosylcobinamide kinase / adenosylcobinamide-phosphate guanylyltransferase: GT3921_08215. Alternatively: Adenosyl cobinamide + GTP <=> Adenosyl cobinamide phosphate + GDP (R06558, EC 2.7.1.156). Catalysed by adenosylcobinamide kinase / adenosylcobinamide-phosphate guanylyltransferase: GT3921_08215.
- Alternative to steps 3-4: Adenosyl cobyrinate hexaamide => Adenosyl cobinamide phosphate. Adenosyl cobyrinate hexaamide + D-1-Aminopropan-2-ol O-phosphate + ATP <=> Adenosyl cobinamide phosphate + ADP + Orthophosphate (R06529, EC 6.3.1.10). Catalysed by adenosylcobinamide-phosphate synthase: GT3921_08205.
(5) Adenosyl cobinamide phosphate => Adenosine-GDP-cobinamide. Adenosyl cobinamide phosphate + GTP <=> Adenosine-GDP-cobinamide + Diphosphate (R05222, EC 2.7.7.62). Catalysed by adenosylcobinamide kinase / adenosylcobinamide-phosphate guanylyltransferase: GT3921_08215.
(6) New starting compound: Dimethylbenzimidazole => N1-(5-Phospho-alpha-D-ribosyl)-5,6-dimethylbenzimidazole. Nicotinate D-ribonucleotide + Dimethylbenzimidazole <=> Nicotinate + N1-(5-Phospho-alpha-D-ribosyl)-5,6-dimethylbenzimidazole + H+ (R04148, EC 2.4.2.21). Catalysed by nicotinate-nucleotide--dimethylbenzimidazole phosphoribosyltransferase: GT3921_10535.
(7) N1-(5-Phospho-alpha-D-ribosyl)-5,6-dimethylbenzimidazole => alpha-Ribazole. N1-(5-Phospho-alpha-D-ribosyl)-5,6-dimethylbenzimidazole + H2O <=> alpha-Ribazole + Orthophosphate (R04594, EC 3.1.3.73). Catalysed by alpha-ribazole phosphatase: GT3921_08225.
(8) Adenosine-GDP-cobinamide + alpha-Ribazole => Cobamide coenzyme. Cobamide coenzyme + GMP <=> Adenosine-GDP-cobinamide + alpha-Ribazole (R05223, EC 2.7.8.26). Catalysed by adenosylcobinamide-GDP ribazoletransferase: GT3921_08220.

Reaction sequence 2
(1) GTP => 2,5-Diamino-6-(5-phospho-D-ribosylamino)pyrimidin-4(3H)-one. GTP + 4 H2O <=> Formate + 2,5-Diamino-6-(5-phospho-D-ribosylamino)pyrimidin-4(3H)-one + 2 Orthophosphate (R00425, EC 3.5.4.25). Catalysed by 3,4-dihydroxy 2-butanone 4-phosphate synthase / GTP cyclohydrolase II: GT3921_08050.
(2) 2,5-Diamino-6-(5-phospho-D-ribosylamino)pyrimidin-4(3H)-one => 5-Amino-6-(5'-phosphoribosylamino)uracil. 2,5-Diamino-6-(5-phospho-D-ribosylamino)pyrimidin-4(3H)-one + H2O <=> 5-Amino-6-(5'-phosphoribosylamino)uracil + Ammonia (R03459, EC 3.5.4.26). Catalysed by diaminohydroxyphosphoribosylaminopyrimidine deaminase / 5-amino-6-(5-phosphoribosylamino)uracil reductase: GT3921_08040.
(3) 5-Amino-6-(5'-phosphoribosylamino)uracil => 5-Amino-6-(5'-phospho-D-ribitylamino)uracil. 5-Amino-6-(5'-phospho-D-ribitylamino)uracil + NADP+ <=> 5-Amino-6-(5'-phosphoribosylamino)uracil + NADPH + H+ (R03458, EC 1.1.1.193). Catalysed by diaminohydroxyphosphoribosylaminopyrimidine deaminase / 5-amino-6-(5-phosphoribosylamino)uracil reductase: GT3921_08040.
(4) 5-Amino-6-(5'-phospho-D-ribitylamino)uracil => 5-Amino-6-(1-D-ribitylamino)uracil. 5-Amino-6-(5'-phospho-D-ribitylamino)uracil + H2O <=> 5-Amino-6-(1-D-ribitylamino)uracil + Orthophosphate (R07280, EC 3.1.3.104). Catalysed by 5-amino-6-(5-phospho-D-ribitylamino)uracil phosphatase: GT3921_15715.
(5) New starting compound: D-Ribulose 5-phosphate => L-3,4-Dihydroxybutan-2-one 4-phosphate. D-Ribulose 5-phosphate <=> L-3,4-Dihydroxybutan-2-one 4-phosphate + Formate (R07281, EC 4.1.99.12). Catalysed by 3,4-dihydroxy 2-butanone 4-phosphate synthase / GTP cyclohydrolase II: GT3921_08050.
(6) 5-Amino-6-(1-D-ribitylamino)uracil + L-3,4-Dihydroxybutan-2-one 4-phosphate => 6,7-Dimethyl-8-(D-ribityl)lumazine. 5-Amino-6-(1-D-ribitylamino)uracil + L-3,4-Dihydroxybutan-2-one 4-phosphate <=> 6,7-Dimethyl-8-(D-ribityl)lumazine + 2 H2O + Orthophosphate (R04457, EC 2.5.1.78). Catalysed by 6,7-dimethyl-8-ribityllumazine synthase: GT3921_08055.
(7) 6,7-Dimethyl-8-(D-ribityl)lumazine => Riboflavin. 2 6,7-Dimethyl-8-(D-ribityl)lumazine <=> Riboflavin + 5-Amino-6-(1-D-ribitylamino)uracil (R00066, EC 2.5.1.9). Catalysed by riboflavin synthase: GT3921_08045.
(8) Riboflavin => FMN. ATP + Riboflavin <=> ADP + FMN (R00549, EC 2.7.1.26). Catalysed by riboflavin kinase / FMN adenylyltransferase: GT3921_13185.
(9) FMN => FAD. ATP + FMN <=> Diphosphate + FAD (R00161, EC 2.7.7.2). Catalysed by riboflavin kinase / FMN adenylyltransferase: GT3921_13185.

Reaction sequence 3
(1) Chorismate <=> Isochorismate (R01717, EC 5.4.4.2). Catalysed by menaquinone-specific isochorismate synthase: GT3921_05030.
(2) Isochorismate => 2-Succinyl-5-enolpyruvyl-6-hydroxy-3-cyclohexene-1-carboxylate. Isochorismate + 2-Oxoglutarate <=> 2-Succinyl-5-enolpyruvyl-6-hydroxy-3-cyclohexene-1-carboxylate + CO2 (R08165, EC 2.2.1.9). Catalysed by 2-succinyl-5-enolpyruvyl-6-hydroxy-3-cyclohexene-1-carboxylate synthase: GT3921_05035.
(3) 2-Succinyl-5-enolpyruvyl-6-hydroxy-3-cyclohexene-1-carboxylate => (1R,6R)-6-Hydroxy-2-succinylcyclohexa-2,4-diene-1-carboxylate. 2-Succinyl-5-enolpyruvyl-6-hydroxy-3-cyclohexene-1-carboxylate <=> (1R,6R)-6-Hydroxy-2-succinylcyclohexa-2,4-diene-1-carboxylate + Pyruvate (R08166, EC 4.2.99.20). Catalysed by 2-succinyl-6-hydroxy-2,4-cyclohexadiene-1-carboxylate synthase: GT3921_05040.
(4) (1R,6R)-6-Hydroxy-2-succinylcyclohexa-2,4-diene-1-carboxylate => 2-Succinylbenzoate. 2-Succinylbenzoate + H2O <=> (1R,6R)-6-Hydroxy-2-succinylcyclohexa-2,4-diene-1-carboxylate (R04031, EC 4.2.1.113). Catalysed by o-succinylbenzoate synthase: GT3921_14810.
(5) 2-Succinylbenzoate => 2-Succinylbenzoyl-CoA. ATP + 2-Succinylbenzoate + CoA <=> AMP + Diphosphate + 2-Succinylbenzoyl-CoA (R04030, EC 6.2.1.26). Catalysed by o-succinylbenzoate---CoA ligase: GT3921_05050.
(6) 2-Succinylbenzoyl-CoA => 1,4-Dihydroxy-2-naphthoyl-CoA. 2-Succinylbenzoyl-CoA <=> 1,4-Dihydroxy-2-naphthoyl-CoA + H2O (R07263, EC 4.1.3.36). Catalysed by naphthoate synthase: GT3921_05045.
(7) 1,4-Dihydroxy-2-naphthoyl-CoA => 1,4-Dihydroxy-2-naphthoate. 1,4-Dihydroxy-2-naphthoyl-CoA + H2O <=> 1,4-Dihydroxy-2-naphthoate + CoA (R07262, EC 3.1.2.28). Catalysed by 1,4-dihydroxy-2-naphthoyl-CoA hydrolase: GT3921_11575.
(8) 1,4-Dihydroxy-2-naphthoate + all-trans-Polyprenyl diphosphate => Demethylmenaquinol. all-trans-Polyprenyl diphosphate + 1,4-Dihydroxy-2-naphthoate <=> Demethylmenaquinol + Diphosphate + CO2 (R10757, EC 2.5.1.74). Catalysed by 1,4-dihydroxy-2-naphthoate polyprenyltransferase: GT3921_05025.
(9) Demethylmenaquinol => Menaquinol. Demethylmenaquinol + S-Adenosyl-L-methionine <=> Menaquinol + S-Adenosyl-L-homocysteine (R09736, EC 2.1.1.163). Catalysed by demethylmenaquinone methyltransferase / 2-methoxy-6-polyprenyl-1,4-benzoquinol methylase: GT3921_08450.

Reaction sequence 4
(1) L-Glutamyl-tRNA(Glu) => (S)-4-Amino-5-oxopentanoate. L-Glutamyl-tRNA(Glu) + NADPH + H+ <=> (S)-4-Amino-5-oxopentanoate + tRNA(Glu) + NADP+ (R04109, EC 1.2.1.70). Catalysed by glutamyl-tRNA reductase: GT3921_06215.
(2) (S)-4-Amino-5-oxopentanoate => 5-Aminolevulinate. 5-Aminolevulinate <=> (S)-4-Amino-5-oxopentanoate (R02272, EC 5.4.3.8). Catalysed by glutamate-1-semialdehyde 2,1-aminomutase: GT3921_06240, GT3921_16860.
(3) 5-Aminolevulinate => Porphobilinogen. 2 5-Aminolevulinate <=> Porphobilinogen + 2 H2O (R00036, EC 4.2.1.24). Catalysed by porphobilinogen synthase: GT3921_06235.
(4) Porphobilinogen => Hydroxymethylbilane. 4 Porphobilinogen + H2O <=> Hydroxymethylbilane + 4 Ammonia (R00084, EC 2.5.1.61). Catalysed by hydroxymethylbilane synthase: GT3921_06225.
(5) Hydroxymethylbilane => Uroporphyrinogen III. Hydroxymethylbilane <=> Uroporphyrinogen III + H2O (R03165, EC 4.2.1.75). Catalysed by uroporphyrinogen-III synthase: GT3921_06230, GT3921_10350.
(6) Uroporphyrinogen III => Coproporphyrinogen III. Uroporphyrinogen III <=> Coproporphyrinogen III + 4 CO2 (R03197, EC 4.1.1.37). Catalysed by uroporphyrinogen decarboxylase: GT3921_16275.
(7) Coproporphyrinogen III => Coproporphyrin III. Coproporphyrinogen III + 3 Oxygen <=> Coproporphyrin III + 3 Hydrogen peroxide (R04178, EC 1.3.3.15). Catalysed by protoporphyrinogen/coproporphyrinogen III oxidase: GT3921_16265.
(8) Coproporphyrin III => Fe-coproporphyrin III. Fe-coproporphyrin III + 2 H+ <=> Coproporphyrin III + Fe2+ (R11329, EC 4.99.1.9). Catalysed by protoporphyrin/coproporphyrin ferrochelatase: GT3921_16270.
(9) Fe-coproporphyrin III => Heme. Fe-coproporphyrin III + 2 Hydrogen peroxide <=> Heme + 2 CO2 + 4 H2O (R11522, EC 1.3.98.5). Catalysed by hydrogen peroxide-dependent heme synthase: GT3921_01885.

Reaction sequence 5
(1) L-Glutamyl-tRNA(Glu) => (S)-4-Amino-5-oxopentanoate. Reaction R04109 (GT3921_06215), as in step 1 of reaction sequence 4.
(2) (S)-4-Amino-5-oxopentanoate => 5-Aminolevulinate. Reaction R02272 (GT3921_06240, GT3921_16860), as in step 2 of reaction sequence 4.
(3) 5-Aminolevulinate => Porphobilinogen. Reaction R00036 (GT3921_06235), as in step 3 of reaction sequence 4.
(4) Porphobilinogen => Hydroxymethylbilane. Reaction R00084 (GT3921_06225), as in step 4 of reaction sequence 4.
(5) Hydroxymethylbilane => Uroporphyrinogen III. Reaction R03165 (GT3921_06230, GT3921_10350), as in step 5 of reaction sequence 4.
(6) Uroporphyrinogen III => Precorrin 2. 2 S-Adenosyl-L-methionine + Uroporphyrinogen III <=> 2 S-Adenosyl-L-homocysteine + Precorrin 2 (R03194, EC 2.1.1.107). Catalysed by uroporphyrin-III C-methyltransferase: GT3921_10540, GT3921_17155.
(7) Precorrin 2 => Sirohydrochlorin. Precorrin 2 + NAD+ <=> Sirohydrochlorin + NADH + H+ (R03947, EC 1.3.1.76). Catalysed by precorrin-2 dehydrogenase: GT3921_17195.
(8) Sirohydrochlorin => Siroheme. Siroheme + 2 H+ <=> Fe2+ + Sirohydrochlorin (R02864, EC 4.99.1.4). Catalysed by sirohydrochlorin ferrochelatase: GT3921_17160.

Reaction sequence 6 (genes listed for only part of it)
(1) GTP => Formamidopyrimidine nucleoside triphosphate. GTP + H2O <=> Formamidopyrimidine nucleoside triphosphate (R00428, EC 3.5.4.16). Catalysed by GTP cyclohydrolase IA: GT3921_08435.
(2) Formamidopyrimidine nucleoside triphosphate => 2,5-Diaminopyrimidine nucleoside triphosphate. Formamidopyrimidine nucleoside triphosphate + H2O <=> 2,5-Diaminopyrimidine nucleoside triphosphate + Formate (R05046, EC 3.5.4.16). Catalysed by GTP cyclohydrolase IA: GT3921_08435.
(3) 2,5-Diaminopyrimidine nucleoside triphosphate <=> 2,5-Diamino-6-(5'-triphosphoryl-3',4'-trihydroxy-2'-oxopentyl)-amino-4-oxopyrimidine (R05048, EC 3.5.4.16). Catalysed by GTP cyclohydrolase IA: GT3921_08435.
(4) 2,5-Diamino-6-(5'-triphosphoryl-3',4'-trihydroxy-2'-oxopentyl)-amino-4-oxopyrimidine => 7,8-Dihydroneopterin 3'-triphosphate. 7,8-Dihydroneopterin 3'-triphosphate + H2O <=> 2,5-Diamino-6-(5'-triphosphoryl-3',4'-trihydroxy-2'-oxopentyl)-amino-4-oxopyrimidine (R04639, EC 3.5.4.16). Catalysed by GTP cyclohydrolase IA: GT3921_08435.
(5) 7,8-Dihydroneopterin 3'-triphosphate => Dihydroneopterin phosphate. Reaction R04638. No gene is listed for this step.
(6) Dihydroneopterin phosphate => 7,8-Dihydroneopterin. Reaction R04621. No gene is listed for this step.
- Alternative to steps 5-6: 7,8-Dihydroneopterin 3'-triphosphate => 7,8-Dihydroneopterin. 7,8-Dihydroneopterin 3'-triphosphate + 3 H2O <=> 7,8-Dihydroneopterin + 3 Orthophosphate (R04620, EC 3.1.3.1). Catalysed by alkaline phosphatase: GT3921_05920.
(7) 7,8-Dihydroneopterin => 6-(Hydroxymethyl)-7,8-dihydropterin. 7,8-Dihydroneopterin <=> Glycolaldehyde + 6-(Hydroxymethyl)-7,8-dihydropterin (R03504, EC 4.1.2.25). Catalysed by 7,8-dihydroneopterin aldolase/epimerase/oxygenase: GT3921_01040.
(8) 6-(Hydroxymethyl)-7,8-dihydropterin => 6-Hydroxymethyl-7,8-dihydropterin diphosphate. ATP + 6-(Hydroxymethyl)-7,8-dihydropterin <=> AMP + 6-Hydroxymethyl-7,8-dihydropterin diphosphate (R03503, EC 2.7.6.3). Catalysed by 2-amino-4-hydroxy-6-hydroxymethyldihydropteridine diphosphokinase: GT3921_01035.
(9) From the product of step 7: 6-(Hydroxymethyl)-7,8-dihydropterin => Dihydropteroate. 6-(Hydroxymethyl)-7,8-dihydropterin + 4-Aminobenzoate <=> Dihydropteroate + H2O (R03066, EC 2.5.1.15). Catalysed by dihydropteroate synthase: GT3921_01045.
(10) From the product of step 8: 6-Hydroxymethyl-7,8-dihydropterin diphosphate => Dihydropteroate. 6-Hydroxymethyl-7,8-dihydropterin diphosphate + 4-Aminobenzoate <=> Diphosphate + Dihydropteroate (R03067, EC 2.5.1.15). Catalysed by dihydropteroate synthase: GT3921_01045.
(11) Dihydropteroate => Dihydrofolate. ATP + Dihydropteroate + L-Glutamate <=> ADP + Orthophosphate + Dihydrofolate (R02237, EC 6.3.2.12, 6.3.2.17). Catalysed by dihydrofolate synthase / folylpolyglutamate synthase: GT3921_06265.
(12) Dihydrofolate <=> Tetrahydrofolate. Tetrahydrofolate + NAD+ <=> Dihydrofolate + NADH + H+ (R00936, EC 1.5.1.3). Catalysed by dihydrofolate reductase: GT3921_10600. Alternatively: Tetrahydrofolate + NADP+ <=> Dihydrofolate + NADPH + H+ (R00939, EC 1.5.1.3). Catalysed by dihydrofolate reductase: GT3921_10600.

Reaction sequence 7
(1) UMP <=> UDP. ATP + UMP <=> ADP + UDP (R00158, EC 2.7.4.22). Catalysed by uridylate kinase: GT3921_13265.
(2) UDP <=> UTP. ATP + UDP <=> ADP + UTP (R00156, EC 2.7.4.6). Catalysed by nucleoside-diphosphate kinase: GT3921_08460.
(3) UTP => CTP. ATP + UTP + Ammonia <=> ADP + Orthophosphate + CTP (R00571, EC 6.3.4.2). Catalysed by CTP synthase: GT3921_02015. Alternatively: ATP + UTP + L-Glutamine + H2O <=> ADP + Orthophosphate + CTP + L-Glutamate (R00573, EC 6.3.4.2). Catalysed by CTP synthase: GT3921_02015.
(4) CTP <=> CDP. ATP + CDP <=> ADP + CTP (R00570, EC 2.7.4.6). Catalysed by nucleoside-diphosphate kinase: GT3921_08460.

Reaction sequence 8
(1) L-Aspartate => Iminoaspartate. L-Aspartate + Oxygen <=> Iminoaspartate + Hydrogen peroxide (R00481, EC 1.4.3.16). Catalysed by L-aspartate oxidase: GT3921_06445.
(2) Iminoaspartate => Quinolinate. Quinolinate + 2 H2O + Orthophosphate <=> Iminoaspartate + Glycerone phosphate (R04292, EC 2.5.1.72). Catalysed by quinolinate synthase: GT3921_06455.
(3) Quinolinate => Nicotinate D-ribonucleotide. Nicotinate D-ribonucleotide + Diphosphate + CO2 <=> Quinolinate + 5-Phospho-alpha-D-ribose 1-diphosphate (R03348, EC 2.4.2.19). Catalysed by nicotinate-nucleotide pyrophosphorylase (carboxylating): GT3921_06450.
(4) Nicotinate D-ribonucleotide => Deamino-NAD+. ATP + Nicotinate D-ribonucleotide <=> Diphosphate + Deamino-NAD+ (R03005, EC 2.7.7.18). Catalysed by nicotinate-nucleotide adenylyltransferase: GT3921_06825.
(5) Deamino-NAD+ => NAD+. ATP + Deamino-NAD+ + Ammonia <=> AMP + Diphosphate + NAD+ (R00189, EC 6.3.1.5). Catalysed by NAD+ synthase: GT3921_06470.

Reaction sequence 9
(1) L-Valine <=> 3-Methyl-2-oxobutanoic acid. L-Valine + 2-Oxoglutarate <=> 3-Methyl-2-oxobutanoic acid + L-Glutamate (R01214, EC 2.6.1.42). Catalysed by branched-chain amino acid aminotransferase: GT3921_06130.
(2) 3-Methyl-2-oxobutanoic acid => 2-Dehydropantoate. 5,10-Methylenetetrahydrofolate + 3-Methyl-2-oxobutanoic acid + H2O <=> Tetrahydrofolate + 2-Dehydropantoate (R01226, EC 2.1.2.11). Catalysed by 3-methyl-2-oxobutanoate hydroxymethyltransferase: GT3921_08615.
(3) 2-Dehydropantoate => (R)-Pantoate. (R)-Pantoate + NADP+ <=> 2-Dehydropantoate + NADPH + H+ (R02472, EC 1.1.1.169). Catalysed by 2-dehydropantoate 2-reductase: GT3921_13950, GT3921_16530.
(4) New starting compound: L-Aspartate => beta-Alanine. L-Aspartate <=> beta-Alanine + CO2 (R00489, EC 4.1.1.11). Catalysed by aspartate 1-decarboxylase: GT3921_08625.
(5) (R)-Pantoate + beta-Alanine => Pantothenate. ATP + (R)-Pantoate + beta-Alanine <=> AMP + Diphosphate + Pantothenate (R02473, EC 6.3.2.1). Catalysed by pantoate--beta-alanine ligase: GT3921_08620.

Reaction sequence 10
(1) Pantothenate => D-4'-Phosphopantothenate. ATP + Pantothenate <=> ADP + D-4'-Phosphopantothenate (R03018, EC 2.7.1.33). Catalysed by type III pantothenate kinase: GT3921_01075.
(2) D-4'-Phosphopantothenate => (R)-4'-Phosphopantothenoyl-L-cysteine. CTP + D-4'-Phosphopantothenate + L-Cysteine <=> CMP + Diphosphate + (R)-4'-Phosphopantothenoyl-L-cysteine (R04231, EC 6.3.2.5). Catalysed by phosphopantothenoylcysteine decarboxylase / phosphopantothenate---cysteine ligase: GT3921_13675.
(3) (R)-4'-Phosphopantothenoyl-L-cysteine => Pantetheine 4'-phosphate. (R)-4'-Phosphopantothenoyl-L-cysteine <=> Pantetheine 4'-phosphate + CO2 (R03269, EC 4.1.1.36). Catalysed by phosphopantothenoylcysteine decarboxylase / phosphopantothenate---cysteine ligase: GT3921_13675.
(4) Pantetheine 4'-phosphate => Dephospho-CoA. ATP + Pantetheine 4'-phosphate <=> Diphosphate + Dephospho-CoA (R03035, EC 2.7.7.3). Catalysed by pantetheine-phosphate adenylyltransferase: GT3921_13995.
(5) Dephospho-CoA => CoA. ATP + Dephospho-CoA <=> ADP + CoA (R00130, EC 2.7.1.24). Catalysed by dephospho-CoA kinase: GT3921_05790.

Reaction sequence 11
(1) Pimeloyl-[acyl-carrier protein] => 8-Amino-7-oxononanoate. Pimeloyl-[acyl-carrier protein] + L-Alanine <=> 8-Amino-7-oxononanoate + Acyl-carrier protein + CO2 (R10124, EC 2.3.1.47). Catalysed by 8-amino-7-oxononanoate synthase: GT3921_08930.
(2) New starting compound: Pimeloyl-CoA => 8-Amino-7-oxononanoate. Pimeloyl-CoA + L-Alanine <=> 8-Amino-7-oxononanoate + CoA + CO2 (R03210, EC 2.3.1.47). Catalysed by 8-amino-7-oxononanoate synthase: GT3921_08930.
(3) 8-Amino-7-oxononanoate => 7,8-Diaminononanoate. S-Adenosyl-L-methionine + 8-Amino-7-oxononanoate <=> S-Adenosyl-4-methylthio-2-oxobutanoate + 7,8-Diaminononanoate (R03231, EC 2.6.1.62). Catalysed by adenosylmethionine---8-amino-7-oxononanoate aminotransferase: GT3921_04045.
(4) 7,8-Diaminononanoate => Dethiobiotin. ATP + 7,8-Diaminononanoate + CO2 <=> ADP + Orthophosphate + Dethiobiotin (R03182, EC 6.3.3.3). Catalysed by dethiobiotin synthetase: GT3921_04040.
(5) Dethiobiotin => Biotin. Dethiobiotin + Sulfur donor + 2 S-Adenosyl-L-methionine + 2 e- + 2 H+ <=> Biotin + 2 L-Methionine + 2 5'-Deoxyadenosine (R01078, EC 2.8.1.6). Catalysed by biotin synthase: GT3921_11550.

Reaction sequence 12
(1) GTP => (8S)-3',8-Cyclo-7,8-dihydroguanosine 5'-triphosphate. GTP + S-Adenosyl-L-methionine + Reduced acceptor <=> (8S)-3',8-Cyclo-7,8-dihydroguanosine 5'-triphosphate + 5'-Deoxyadenosine + L-Methionine + Acceptor (R09394, EC 4.1.99.22). Catalysed by GTP 3',8-cyclase: GT3921_15560.
(2) (8S)-3',8-Cyclo-7,8-dihydroguanosine 5'-triphosphate => Precursor Z. (8S)-3',8-Cyclo-7,8-dihydroguanosine 5'-triphosphate + H2O <=> Precursor Z + Diphosphate (R11372, EC 4.6.1.17). Catalysed by cyclic pyranopterin monophosphate synthase: GT3921_00110, GT3921_18270.
(3) Precursor Z => Molybdopterin. Precursor Z + 2 Thiocarboxy-[sulfur-carrier protein] <=> Molybdopterin + 2 Sulfur-carrier protein (R09395, EC 2.8.1.12). Catalysed by molybdopterin synthase catalytic subunit: GT3921_15535.
(4) Molybdopterin => Adenylated molybdopterin. ATP + Molybdopterin <=> Diphosphate + Adenylated molybdopterin (R09726, EC 2.7.7.75). Catalysed by molybdopterin adenylyltransferase: GT3921_05605.
(5) Adenylated molybdopterin => Molybdoenzyme molybdenum cofactor. Adenylated molybdopterin + Molybdate <=> Molybdoenzyme molybdenum cofactor + AMP + H2O (R09735, EC 2.10.1.1). Catalysed by molybdopterin molybdotransferase: GT3921_15545.

Reaction sequence 13
(1) IMP => N6-(1,2-Dicarboxyethyl)-AMP. GTP + IMP + L-Aspartate <=> GDP + Orthophosphate + N6-(1,2-Dicarboxyethyl)-AMP (R01135, EC 6.3.4.4). Catalysed by adenylosuccinate synthase: GT3921_01590.
(2) N6-(1,2-Dicarboxyethyl)-AMP => AMP. N6-(1,2-Dicarboxyethyl)-AMP <=> Fumarate + AMP (R01083, EC 4.3.2.2). Catalysed by adenylosuccinate lyase: GT3921_18140.
(3) AMP => ADP. ATP + AMP <=> 2 ADP (R00127, EC 2.7.4.3). Catalysed by adenylate kinase: GT3921_00695.
(4) ADP => ATP. ATP + NDP <=> ADP + Nucleoside triphosphate (R00331, EC 2.7.4.6). Catalysed by nucleoside-diphosphate kinase: GT3921_08460.

Reaction sequence 14
(1) Octanoyl-[acp] => [Glycine cleavage system H]-N6-octanoyl-L-lysine. Octanoyl-[acp] + Glycine cleavage system H <=> [Glycine cleavage system H]-N6-octanoyl-L-lysine + Acyl-carrier protein (R12428, EC 2.3.1.181). Catalysed by lipoyl(octanoyl) transferase: GT3921_07365.
(2) [Glycine cleavage system H]-N6-octanoyl-L-lysine => Dihydrolipoylprotein. [Glycine cleavage system H]-N6-octanoyl-L-lysine + [Fe-S] cluster scaffold protein carrying a [4Fe-4S]2+ cluster + 2 S-Adenosyl-L-methionine + 2 Reduced [2Fe-2S] ferredoxin + 8 H+ <=> Dihydrolipoylprotein + [Fe-S] cluster scaffold protein + 2 Hydrogen sulfide + 4 Fe2+ + 2 L-Methionine + 2 5'-Deoxyadenosine + 2 Oxidized [2Fe-2S] ferredoxin (R12424, EC 2.8.1.8). Catalysed by lipoyl synthase: GT3921_04245.
(3) Dihydrolipoylprotein => Enzyme N6-(dihydrolipoyl)lysine. Dihydrolipoylprotein + Lipoyl-carrier protein E2 <=> Glycine cleavage system H + Enzyme N6-(dihydrolipoyl)lysine (R12432, EC 2.3.1.204). Catalysed by lipoyl-[GcvH]:protein N-lipoyltransferase: GT3921_01895.

Reaction sequence 15
(1) Uroporphyrinogen III => Precorrin 2. Reaction R03194 (GT3921_10540, GT3921_17155), as in step 6 of reaction sequence 5.
(2) Precorrin 2 => Sirohydrochlorin. Reaction R03947 (GT3921_17195), as in step 7 of reaction sequence 5.
(3) Sirohydrochlorin => Cobalt-sirohydrochlorin. Sirohydrochlorin + Cobalt ion <=> Cobalt-sirohydrochlorin + 2 H+ (R05807, EC 4.99.1.3). Catalysed by sirohydrochlorin cobaltochelatase: GT3921_10485.
(4) Cobalt-sirohydrochlorin => Cobalt-factor III. Cobalt-sirohydrochlorin + S-Adenosyl-L-methionine <=> Cobalt-factor III + S-Adenosyl-L-homocysteine (R05808, EC 2.1.1.151). Catalysed by precorrin-2/cobalt-factor-2 C20-methyltransferase: GT3921_10510.
(5) Cobalt-factor III => Cobalt-precorrin 4. S-Adenosyl-L-methionine + Cobalt-factor III + Reduced acceptor <=> S-Adenosyl-L-homocysteine + Cobalt-precorrin 4 + Acceptor (R11580, EC 2.1.1.272). Catalysed by cobalt-factor III methyltransferase: GT3921_10480.

Name of this pathway: Biosynthesis of cofactors - Geobacillus thermocatenulatus
KEGG pathway gtm01240
Class: Pathway map
